Transport in an organism or community that the file does not name
Subsystem of GFM_TBepimetabat3207_SEED_model (celawson87/reverseEcology), a genome-scale metabolic model of an organism or community that the file does not name. It holds 54 reactions and 45 genes.
The model file names no subsystems; reactions are grouped by the subsystem or pathway that their identifiers have in BiGG, VMH, KEGG or MetaCyc, so a group may be only a fragment of its pathway.

1. Dipeptide transport via ABC system (met-ala) (rxn05536_c0), EC 3.A.1.5.-
   ATP [cytosol_0] + H2O [cytosol_0] + met-L-ala-L [extracellular_0] -> H+ [cytosol_0] + Phosphate [cytosol_0] + ADP [cytosol_0] + met-L-ala-L [cytosol_0]
   Genes: kb|g.236056.CDS.445

2. L-Valine-ABC transport (rxn05168_c0), EC 3.6.3.22
   ATP [cytosol_0] + H2O [cytosol_0] + L-Valine [extracellular_0] -> H+ [cytosol_0] + Phosphate [cytosol_0] + ADP [cytosol_0] + L-Valine [cytosol_0]
   Genes: kb|g.236056.CDS.827 or kb|g.236056.CDS.824 or kb|g.236056.CDS.826

3. Dipeptide transport via ABC system (ala-leu) (rxn05544_c0), EC 3.6.3.23, 3.A.1.5.-
   ATP [cytosol_0] + H2O [cytosol_0] + Ala-Leu [extracellular_0] -> H+ [cytosol_0] + Phosphate [cytosol_0] + ADP [cytosol_0] + Ala-Leu [cytosol_0]
   Genes: kb|g.236056.CDS.445

4. Gly-Cys ABC transporters (rxn12848_c0), EC 3.A.1.5.-
   ATP [cytosol_0] + Gly-Cys [extracellular_0] + H2O [cytosol_0] -> Gly-Cys [cytosol_0] + Phosphate [cytosol_0] + ADP [cytosol_0]
   Genes: kb|g.236056.CDS.445

5. NAD(P) transhydrogenase (rxn10125_c0), EC 1.6.1.1
   2 H+ [extracellular_0] + NADP [cytosol_0] + NADH [cytosol_0] <-> 2 H+ [cytosol_0] + NAD [cytosol_0] + NADPH [cytosol_0]
   Genes: kb|g.236056.CDS.4 and (kb|g.236056.CDS.5 or kb|g.236056.CDS.6)

6. cytochrome oxidase bd (menaquinol-8: 2 protons) (rxn10806_c0)
   2 H+ [cytosol_0] + 0.5 O2 [cytosol_0] + Menaquinol 8 [cytosol_0] -> 2 H+ [extracellular_0] + H2O [cytosol_0] + Menaquinone 8 [cytosol_0]
   Genes: kb|g.236056.CDS.1214 or (kb|g.236056.CDS.1216 or kb|g.236056.CDS.1215) or (kb|g.236056.CDS.756 or kb|g.236056.CDS.63) or kb|g.236056.CDS.64

7. Gly-Try ABC transporters (rxn12851_c0), EC 3.A.1.5.-
   ATP [cytosol_0] + H2O [cytosol_0] + Gly-Tyr [extracellular_0] -> Phosphate [cytosol_0] + ADP [cytosol_0] + Gly-Tyr [cytosol_0]
   Genes: kb|g.236056.CDS.445

8. NADH dehydrogenase (ubiquinone-8 & 3.5 protons) (rxn10122_c0), EC 1.6.5.3
   4.5 H+ [cytosol_0] + Ubiquinone-8 [cytosol_0] + NADH [cytosol_0] <-> 3.5 H+ [extracellular_0] + Ubiquinol-8 [cytosol_0] + NAD [cytosol_0]
   Genes: kb|g.236056.CDS.427 and kb|g.236056.CDS.1127 and kb|g.236056.CDS.426 and kb|g.236056.CDS.1125 and kb|g.236056.CDS.421 and kb|g.236056.CDS.424 and kb|g.236056.CDS.418 and kb|g.236056.CDS.425 and kb|g.236056.CDS.1126 and kb|g.236056.CDS.422 and kb|g.236056.CDS.423 and kb|g.236056.CDS.419 and kb|g.236056.CDS.417 and kb|g.236056.CDS.420

9. Spermidine-ABC transport (rxn05175_c0), EC 3.6.3.31
   ATP [cytosol_0] + H2O [cytosol_0] + Spermidine [extracellular_0] -> H+ [cytosol_0] + Phosphate [cytosol_0] + Spermidine [cytosol_0] + ADP [cytosol_0]
   Genes: unknown gene and kb|g.236056.CDS.892 and unknown genes

10. sn-Glycerol ABC transport (rxn05158_c0), EC 3.6.3.20, 7.6.2.j
   ATP [cytosol_0] + Glycerol-3-phosphate [extracellular_0] + H2O [cytosol_0] -> H+ [cytosol_0] + Glycerol-3-phosphate [cytosol_0] + Phosphate [cytosol_0] + ADP [cytosol_0]
   Genes: kb|g.236056.CDS.1103

11. potassium transport out via proton antiport (rxn05596_c0), EC 2.A.37.-.-
   H+ [extracellular_0] + K+ [cytosol_0] <-> H+ [cytosol_0] + K+ [extracellular_0]
   Genes: kb|g.236056.CDS.1094 or kb|g.236056.CDS.1093

12. Dipeptide transport via ABC system (cgly) (rxn05539_c0), EC 3.6.3.23, 3.A.1.5.-
   ATP [cytosol_0] + H2O [cytosol_0] + Cys-Gly [extracellular_0] -> H+ [cytosol_0] + Phosphate [cytosol_0] + ADP [cytosol_0] + Cys-Gly [cytosol_0]
   Genes: kb|g.236056.CDS.445

13. Dipeptide transport via ABC system (ala-glu) (rxn05541_c0), EC 3.A.1.5.-
   ATP [cytosol_0] + H2O [cytosol_0] + ala-L-glu-L [extracellular_0] -> H+ [cytosol_0] + Phosphate [cytosol_0] + ADP [cytosol_0] + ala-L-glu-L [cytosol_0]
   Genes: kb|g.236056.CDS.445

14. Butyro-betaine ABC transport (rxn05193_c0)
   ATP [cytosol_0] + H2O [cytosol_0] + Butyro-betaine [extracellular_0] -> H+ [cytosol_0] + Phosphate [cytosol_0] + Butyro-betaine [cytosol_0] + ADP [cytosol_0]
   Genes: unknown genes and kb|g.236056.CDS.87

15. Dipeptide transport via ABC system (gly-asp) (rxn05537_c0), EC 3.6.3.23
   gly-asp-L [extracellular_0] + ATP [cytosol_0] + H2O [cytosol_0] -> H+ [cytosol_0] + gly-asp-L [cytosol_0] + Phosphate [cytosol_0] + ADP [cytosol_0]
   Genes: kb|g.236056.CDS.445

16. cytochrome oxidase bo3 (ubiquinol-8: 2.5 protons) (rxn10113_c0)
   2.5 H+ [cytosol_0] + Ubiquinol-8 [cytosol_0] + 0.5 O2 [cytosol_0] -> 2.5 H+ [extracellular_0] + H2O [cytosol_0] + Ubiquinone-8 [cytosol_0]
   Genes: unknown genes and kb|g.236056.CDS.64 and (kb|g.236056.CDS.756 or kb|g.236056.CDS.63) and unknown gene) or (kb|g.236056.CDS.1214 and (kb|g.236056.CDS.1216 or kb|g.236056.CDS.1215))

17. cytochrome-c oxidase (H+/e- = 2) (rxn10043_c0), EC 1.9.3.1
   6 H+ [cytosol_0] + 2 Cytochrome c2+ [cytosol_0] + 0.5 O2 [cytosol_0] <-> 4 H+ [extracellular_0] + H2O [cytosol_0] + 2 Cytochrome c3+ [cytosol_0]
   Genes: unknown gene and kb|g.236056.CDS.66 and kb|g.236056.CDS.61 and kb|g.236056.CDS.60

18. Dipeptide transport via ABC system (ala-his) (rxn05543_c0), EC 3.6.3.23, 3.A.1.5.-
   ATP [cytosol_0] + H2O [cytosol_0] + Ala-His [extracellular_0] -> H+ [cytosol_0] + Phosphate [cytosol_0] + Ala-His [cytosol_0] + ADP [cytosol_0]
   Genes: kb|g.236056.CDS.445

19. Gly-Leu ABC transporters (rxn12849_c0), EC 3.A.1.5.-
   ATP [cytosol_0] + Gly-Leu [extracellular_0] + H2O [cytosol_0] -> Gly-Leu [cytosol_0] + Phosphate [cytosol_0] + ADP [cytosol_0]
   Genes: kb|g.236056.CDS.445

20. Dipeptide transport via ABC system (ala-asp) (rxn05533_c0), EC 3.6.3.23, 3.A.1.5.-
   ATP [cytosol_0] + H2O [cytosol_0] + ala-L-asp-L [extracellular_0] -> H+ [cytosol_0] + Phosphate [cytosol_0] + ADP [cytosol_0] + ala-L-asp-L [cytosol_0]
   Genes: kb|g.236056.CDS.445

21. L-Proline-ABC transport (rxn05165_c0), EC 3.6.3.22
   ATP [cytosol_0] + H2O [cytosol_0] + L-Proline [extracellular_0] -> H+ [cytosol_0] + Phosphate [cytosol_0] + L-Proline [cytosol_0] + ADP [cytosol_0]
   Genes: kb|g.236056.CDS.88

22. Dipeptide transport via ABC system (ala-gln) (rxn05540_c0), EC 3.6.3.23, 3.A.1.5.-
   ATP [cytosol_0] + H2O [cytosol_0] + Ala-Gln [extracellular_0] -> H+ [cytosol_0] + Phosphate [cytosol_0] + ADP [cytosol_0] + Ala-Gln [cytosol_0]
   Genes: kb|g.236056.CDS.445

23. L-Isoleucine-ABC transport (rxn05179_c0), EC 3.6.3.22
   ATP [cytosol_0] + H2O [cytosol_0] + L-Isoleucine [extracellular_0] -> H+ [cytosol_0] + Phosphate [cytosol_0] + ADP [cytosol_0] + L-Isoleucine [cytosol_0]
   Genes: kb|g.236056.CDS.827 or kb|g.236056.CDS.826 or kb|g.236056.CDS.824

24. Ammonia transport via diffusion (rxn05466_c0)
   NH3 [extracellular_0] <-> NH3 [cytosol_0]
   Genes: kb|g.236056.CDS.1079 or kb|g.236056.CDS.1006

25. Betaine-ABC transport (rxn05181_c0), EC 3.A.1.12.-
   ATP [cytosol_0] + BET [extracellular_0] + H2O [cytosol_0] -> H+ [cytosol_0] + BET [cytosol_0] + Phosphate [cytosol_0] + ADP [cytosol_0]
   Genes: kb|g.236056.CDS.88 or unknown genes and kb|g.236056.CDS.87)

26. L-Leucine-ABC transport (rxn05161_c0), EC 3.6.3.22
   ATP [cytosol_0] + H2O [cytosol_0] + L-Leucine [extracellular_0] -> H+ [cytosol_0] + Phosphate [cytosol_0] + ADP [cytosol_0] + L-Leucine [cytosol_0]
   Genes: kb|g.236056.CDS.827 or kb|g.236056.CDS.826 or kb|g.236056.CDS.824

27. iron (II) transport via ABC system (rxn05555_c0)
   ATP [cytosol_0] + H2O [cytosol_0] + Fe2+ [extracellular_0] -> H+ [cytosol_0] + Phosphate [cytosol_0] + Fe2+ [cytosol_0] + ADP [cytosol_0]
   Genes: unknown gene

28. chlorideion transport out via diffusion (rxn10473_c0)
   Cl- [extracellular_0] <-> Cl- [cytosol_0]
   Genes: unknown gene

29. Biotin ABC transporter (rxn05223_c0)
   ATP [cytosol_0] + H2O [cytosol_0] + BIOT [extracellular_0] -> H+ [cytosol_0] + Phosphate [cytosol_0] + BIOT [cytosol_0] + ADP [cytosol_0]
   Genes: kb|g.236056.CDS.506

30. Dipeptide transport via ABC system (gly-glu) (rxn05534_c0)
   ATP [cytosol_0] + H2O [cytosol_0] + gly-glu-L [extracellular_0] -> H+ [cytosol_0] + Phosphate [cytosol_0] + gly-glu-L [cytosol_0] + ADP [cytosol_0]
   Genes: kb|g.236056.CDS.445

31. manganese transport in via proton symport (rxn05618_c0), EC 2.A.55.-.-
   H+ [extracellular_0] + Mn2+ [extracellular_0] -> H+ [cytosol_0] + Mn2+ [cytosol_0]
   Genes: kb|g.236056.CDS.912

32. Crotono-betaine ABC transport (rxn05192_c0)
   ATP [cytosol_0] + H2O [cytosol_0] + crotonobetaine [extracellular_0] -> H+ [cytosol_0] + Phosphate [cytosol_0] + ADP [cytosol_0] + crotonobetaine [cytosol_0]
   Genes: unknown genes and kb|g.236056.CDS.87

33. Dipeptide transport via ABC system (gly-gln) (rxn05547_c0), EC 3.6.3.23, 3.A.1.5.-
   ATP [cytosol_0] + H2O [cytosol_0] + Gly-Gln [extracellular_0] -> H+ [cytosol_0] + Phosphate [cytosol_0] + ADP [cytosol_0] + Gly-Gln [cytosol_0]
   Genes: kb|g.236056.CDS.445

34. Dipeptide transport via ABC system (gly-asn) (rxn05546_c0), EC 3.A.1.5.-
   gly-asn-L [extracellular_0] + ATP [cytosol_0] + H2O [cytosol_0] -> H+ [cytosol_0] + gly-asn-L [cytosol_0] + Phosphate [cytosol_0] + ADP [cytosol_0]
   Genes: kb|g.236056.CDS.445

35. cytosine transport in via proton symport (rxn05527_c0)
   Cytosine [extracellular_0] + H+ [extracellular_0] <-> Cytosine [cytosol_0] + H+ [cytosol_0]
   Genes: kb|g.236056.CDS.584 or kb|g.236056.CDS.830 or kb|g.236056.CDS.523

36. arsenobetaine transport in via ABC system (rxn05504_c0)
   ARSENOBETAINE [extracellular_0] + ATP [cytosol_0] + H2O [cytosol_0] -> H+ [cytosol_0] + ARSENOBETAINE [cytosol_0] + Phosphate [cytosol_0] + ADP [cytosol_0]
   Genes: unknown genes and kb|g.236056.CDS.87

37. Nickel-ABC transport (rxn05174_c0), EC 3.6.3.24, 7.2.2.i
   Ni2+ [extracellular_0] + ATP [cytosol_0] + H2O [cytosol_0] -> Ni2+ [cytosol_0] + H+ [cytosol_0] + Phosphate [cytosol_0] + ADP [cytosol_0]
   Genes: kb|g.236056.CDS.746

38. sulfate transport in via proton symport (rxn05651_c0), EC 2.A.53.-.-
   H+ [extracellular_0] + Sulfate [extracellular_0] <-> H+ [cytosol_0] + Sulfate [cytosol_0]
   Genes: kb|g.236056.CDS.393

39. Dipeptide transport via ABC system (ala-gly) (rxn05542_c0), EC 3.6.3.23, 3.A.1.5.-
   ATP [cytosol_0] + H2O [cytosol_0] + L-alanylglycine [extracellular_0] -> H+ [cytosol_0] + Phosphate [cytosol_0] + L-alanylglycine [cytosol_0] + ADP [cytosol_0]
   Genes: kb|g.236056.CDS.445

40. Thiamine transport in via proton symport (rxn09657_c0)
   H+ [extracellular_0] + Thiamin [extracellular_0] <-> H+ [cytosol_0] + Thiamin [cytosol_0]
   Genes: kb|g.236056.CDS.584 or kb|g.236056.CDS.830 or kb|g.236056.CDS.523

41. Dipeptide transport via ABC system (gly-met) (rxn05535_c0), EC 3.6.3.23, 3.A.1.5.-
   ATP [cytosol_0] + Gly-Met [extracellular_0] + H2O [cytosol_0] -> H+ [cytosol_0] + Gly-Met [cytosol_0] + Phosphate [cytosol_0] + ADP [cytosol_0]
   Genes: kb|g.236056.CDS.445

42. Uracil ion-coupled transport (rxn05197_c0), EC 2.A.40.-.-
   Uracil [extracellular_0] + H+ [extracellular_0] <-> Uracil [cytosol_0] + H+ [cytosol_0]
   Genes: kb|g.236056.CDS.584 or kb|g.236056.CDS.830 or kb|g.236056.CDS.523

43. Gly-Phe ABC transporters (rxn12850_c0), EC 3.A.1.5.-
   Gly-Phe [extracellular_0] + ATP [cytosol_0] + H2O [cytosol_0] -> Gly-Phe [cytosol_0] + Phosphate [cytosol_0] + ADP [cytosol_0]
   Genes: kb|g.236056.CDS.445

44. Urea transport via facilitate diffusion (rxn05667_c0)
   Urea [extracellular_0] <-> Urea [cytosol_0]
   Genes: unknown gene

45. Putrescine-ABC transport (rxn05163_c0), EC 3.6.3.31
   Putrescine [extracellular_0] + ATP [cytosol_0] + H2O [cytosol_0] -> H+ [cytosol_0] + Putrescine [cytosol_0] + Phosphate [cytosol_0] + ADP [cytosol_0]
   Genes: unknown gene and kb|g.236056.CDS.892 and unknown genes

46. Dipeptide transport via ABC system (ala-thr) (rxn05545_c0), EC 3.A.1.5.-
   ATP [cytosol_0] + H2O [cytosol_0] + ala-L-Thr-L [extracellular_0] -> H+ [cytosol_0] + Phosphate [cytosol_0] + ala-L-Thr-L [cytosol_0] + ADP [cytosol_0]
   Genes: kb|g.236056.CDS.445

47. Dipeptide transport via ABC system (gly-pro-L) (rxn05538_c0), EC 3.A.1.5.-
   ATP [cytosol_0] + gly-pro-L [extracellular_0] + H2O [cytosol_0] -> H+ [cytosol_0] + gly-pro-L [cytosol_0] + Phosphate [cytosol_0] + ADP [cytosol_0]
   Genes: kb|g.236056.CDS.445

48. allantoin transport in via proton symport (rxn05682_c0)
   Allantoin [extracellular_0] + H+ [extracellular_0] <-> Allantoin [cytosol_0] + H+ [cytosol_0]
   Genes: kb|g.236056.CDS.584 or kb|g.236056.CDS.830 or kb|g.236056.CDS.523

49. hydrogenase (ubiquinone-8: 2 protons) (rxn10118_c0), EC 1.18.99.1
   2 H+ [cytosol_0] + Ubiquinone-8 [cytosol_0] + H2 [cytosol_0] -> 2 H+ [extracellular_0] + Ubiquinol-8 [cytosol_0]
   Genes: kb|g.236056.CDS.1214 and unknown genes

50. magnesium transport via ABC system (rxn10571_c0), EC 3.6.3.2, 7.2.2.m
   ATP [cytosol_0] + H2O [cytosol_0] + Mg [extracellular_0] -> H+ [cytosol_0] + Phosphate [cytosol_0] + ADP [cytosol_0] + Mg [cytosol_0]
   Genes: unknown gene

51. Fe3+-ABC transport (rxn05195_c0), EC 3.6.3.30, 7.2.2.e
   fe3 [extracellular_0] + ATP [cytosol_0] + H2O [cytosol_0] -> fe3 [cytosol_0] + H+ [cytosol_0] + Phosphate [cytosol_0] + ADP [cytosol_0]
   Genes: unknown gene

52. H2Ot5 (rxn05319_c0)
   H2O [cytosol_0] -> H2O [extracellular_0]
   Genes: unknown gene

53. CO2 transport via diffusion (rxn05467_c0)
   CO2 [extracellular_0] <-> CO2 [cytosol_0]
   Genes: unknown gene

54. O2 transport via diffusion (rxn05468_c0)
   O2 [extracellular_0] <-> O2 [cytosol_0]
   Genes: unknown gene

Genes: kb|g.236056.CDS.445, kb|g.236056.CDS.827, kb|g.236056.CDS.824, kb|g.236056.CDS.826, kb|g.236056.CDS.4, kb|g.236056.CDS.5, kb|g.236056.CDS.6, kb|g.236056.CDS.1214, kb|g.236056.CDS.1216, kb|g.236056.CDS.1215, kb|g.236056.CDS.756, kb|g.236056.CDS.63, kb|g.236056.CDS.64, kb|g.236056.CDS.427, kb|g.236056.CDS.1127, kb|g.236056.CDS.426, kb|g.236056.CDS.1125, kb|g.236056.CDS.421, kb|g.236056.CDS.424, kb|g.236056.CDS.418, kb|g.236056.CDS.425, kb|g.236056.CDS.1126, kb|g.236056.CDS.422, kb|g.236056.CDS.423, kb|g.236056.CDS.419, kb|g.236056.CDS.417, kb|g.236056.CDS.420, kb|g.236056.CDS.892, kb|g.236056.CDS.1103, kb|g.236056.CDS.1094, kb|g.236056.CDS.1093, kb|g.236056.CDS.87, kb|g.236056.CDS.66, kb|g.236056.CDS.61, kb|g.236056.CDS.60, kb|g.236056.CDS.88, kb|g.236056.CDS.1079, kb|g.236056.CDS.1006, kb|g.236056.CDS.506, kb|g.236056.CDS.912, kb|g.236056.CDS.584, kb|g.236056.CDS.830, kb|g.236056.CDS.523, kb|g.236056.CDS.746, kb|g.236056.CDS.393